One subsystem of AGORA2 Enterococcus faecalis D6, a genome-scale metabolic model of Enterococcus faecalis D6, version 2.01: 6 reactions and 7 genes.

- O2 + R788 (Fostamatinib) -> CO2 + H+ + phosphate + R406 in the cytosol. Alkaline Phosphatase (Fostamatinib), encoded by 565650.5.2370.peg.
- Chloramphenicol + H+ + NADPH <-> H2O + NADP+ + Nitrosochloramphenicol in the cytosol. Chloramphenicol Microbiota nitroreduction, encoded by 565650.5.78.peg.
- Clonazepam + 3 H+ + 3 NADPH <-> 7-Aminoclonazepam + 2 H2O + 3 NADP+ in the cytosol. Clonazepam Microbiota nitroreduction, encoded by 565650.5.78.peg.
- Gemcitabine + H2O + H+ -> 2,2-Difluorodeoxyuridine + Ammonium in the cytosol. Cytidine Deaminase (Gemcitabine), encoded by 565650.5.1958.peg.
- 5-Fluorocytosine + H2O + H+ -> 5-Fluorouracil + Ammonium in the cytosol. Cytosine Deaminase (5-Fluorocytosine), encoded by 565650.5.55.peg or 565650.5.67.peg or 565650.5.712.peg or 565650.5.713.peg.
- 3 H+ + 3 NADPH + Nitrazepam, Benzalin, Neozepam <-> 7-Amino Nitrozepam + 2 H2O + 3 NADP+ in the cytosol. Nitrazepam Microbiota nitroreduction, encoded by 565650.5.78.peg.

Subsystem: Drug metabolism